Pantothenate and CoA biosynthesis in Ligilactobacillus salivarius
Subsystem of Lactobacillus salivarius strain KLF004 (Tjmoutinho/Lactobacillus), a genome-scale metabolic model of Ligilactobacillus salivarius. It holds 11 reactions and 6 genes.
The model file names no subsystems; reactions are grouped by the subsystem or pathway that their identifiers have in BiGG, VMH, KEGG or MetaCyc, so a group may be only a fragment of its pathway.

reaction | equation | compartment | EC | gene rule | PMID
ATP:pantothenate 4'-phosphotransferase | ATP + PAN ⇌ ADP + H+ + 4-phosphopantothenate | cytosol | 2.7.1.33 | 1624__SBML_DOTZSBML_DOT__peg_._1792 or 1624__SBML_DOTZSBML_DOT__peg_._1792 | -
(R)-4'-Phosphopantothenate:L-cysteine ligase | CTP + L-Cysteine + 4-phosphopantothenate → PPi + CMP + 2 H+ + (R)-4'-Phosphopantothenoyl-L-cysteine | cytosol | 6.3.2.5 | 1624__SBML_DOTZSBML_DOT__peg_._1343 | -
ATP:pantothenate 4'-phosphotransferase | ATP + N-Pantothenoylcysteine ⇌ ADP + H+ + (R)-4'-Phosphopantothenoyl-L-cysteine | cytosol | 2.7.1.33 | 1624__SBML_DOTZSBML_DOT__peg_._1792 | -
N-[(R)-4'-Phosphopantothenoyl]-L-cysteine carboxy-lyase | H+ + (R)-4'-Phosphopantothenoyl-L-cysteine → CO2 + Phosphopantetheine | cytosol | 4.1.1.36 | 1624__SBML_DOTZSBML_DOT__peg_._1343 and 1624__SBML_DOTZSBML_DOT__peg_._1343 | -
ATP:pantetheine-4'-phosphate adenylyltransferase | ATP + Phosphopantetheine ⇌ PPi + Dephospho-CoA | cytosol | 2.7.7.3 | 1624__SBML_DOTZSBML_DOT__peg_._2112 | -
ATP:dephospho-CoA 3'-phosphotransferase | ATP + Dephospho-CoA → ADP + CoA + H+ | cytosol | 2.7.1.24 | 1624__SBML_DOTZSBML_DOT__peg_._1929 | -
ATP:pantothenate 4'-phosphotransferase | ATP + Pantetheine ⇌ ADP + H+ + Phosphopantetheine | cytosol | 2.7.1.33, 2.7.1.34 | 1624__SBML_DOTZSBML_DOT__peg_._1792 | -
(R)-4'-Phosphopantothenate:L-cysteine ligase | ATP + L-Cysteine + 4-phosphopantothenate → PPi + AMP + 2 H+ + (R)-4'-Phosphopantothenoyl-L-cysteine | cytosol | 6.3.2.5, 6.3.2.51 | 1624__SBML_DOTZSBML_DOT__peg_._1343 | -
(R)-Pantoate:NADP+ 2-oxidoreductase | NADP + Pantoate ⇌ NADPH + H+ + 2-Dehydropantoate | cytosol | 1.1.1.169 | 1624__SBML_DOTZSBML_DOT__peg_._2143 or 1624__SBML_DOTZSBML_DOT__peg_._2143 | -
5,10-Methylenetetrahydrofolate:3-methyl-2-oxobutanoate hydroxymethyltransferase | H2O + 3-Methyl-2-oxobutanoate + 5-10-Methylenetetrahydrofolate ⇌ Tetrahydrofolate + 2-Dehydropantoate | cytosol | 2.1.2.11 | 1624__SBML_DOTZSBML_DOT__peg_._1392 | -
CoA:apo-[acyl-carrier-protein] pantetheinephosphotransferase | CoA + apo-ACP → Adenosine 3-5-bisphosphate + ACP | cytosol | 2.7.8.-, 2.7.8.7 | - | -

Genes: 1624__SBML_DOTZSBML_DOT__peg_._1343, 1624__SBML_DOTZSBML_DOT__peg_._1929, 1624__SBML_DOTZSBML_DOT__peg_._2112, 1624__SBML_DOTZSBML_DOT__peg_._1792, 1624__SBML_DOTZSBML_DOT__peg_._2143, 1624__SBML_DOTZSBML_DOT__peg_._1392